# Phospholipid Biosynthesis CL(16:1(9Z)/18:0/16:1(9Z)/18:0) (SMP0122056, PW123364)

Organism: Pseudomonas aeruginosa
Category: Metabolic
Propagated by homology from PW001758

## Description
Phospholipids are membrane components in P. aeruginosa. All phospholipids contain sn-glycerol-3-phosphate esterified with fatty acids at the sn-1 and sn-2 positions. The reaction starts from a glycerone phosphate (dihydroxyacetone phosphate) produced in glycolysis. The glycerone phosphate is transformed into an sn-glycerol 3-phosphate (glycerol 3 phosphate) by NADPH-driven glycerol-3-phosphate dehydrogenase. sn-Glycerol 3-phosphate is transformed to a 1-acyl-sn-glycerol 3-phosphate (lysophosphatidic acid). This can be achieved by an sn-glycerol-3-phosphate acyltransferase that interacts either with a long-chain acyl-CoA or with an acyl-[acp]. The 1-acyl-sn-glycerol 3-phosphate is transformed into a 1,2-diacyl-sn-glycerol 3-phosphate (phosphatidic acid) through a 1-acylglycerol-3-phosphate O-acyltransferase. This compound is then converted into a CPD-diacylglycerol through a CTP phosphatidate cytididyltransferase. CPD-diacylglycerol can be transformed either into an L-1-phosphatidylserine or an L-1-phosphatidylglycerol-phosphate through a phosphatidylserine synthase or a phosphatidylglycerophosphate synthase, respectively. The L-1-phosphatidylserine transforms into L-1-phosphatidylethanolamine through a phosphatidylserine decarboxylase. On the other hand, L-1-phosphatidylglycerol-phosphate gets transformed into an L-1-phosphatidyl-glycerol through a phosphatidylglycerophosphatase. These 2 products combine to produce a cardiolipin and an ethanolamine. The L-1 phosphatidyl-glycerol can also interact with cardiolipin synthase resulting in a glycerol and a cardiolipin.

## Steps
1. Dihydroxyacetone phosphate + Hydrogen Ion + NADPH => NADP + Glycerol 3-phosphate; catalyst: glycerol-3-phosphate dehydrogenase (aerobic); EC 1.1.1.94
2. Palmitoleyl-CoA + Glycerol 3-phosphate => Coenzyme A + LPA(16:1(9Z)/0:0); catalyst: Glycerol-3-phosphate acyltransferase (plsB)
3. LPA(16:1(9Z)/0:0) + acyl-[acp] => a holo-[acyl-carrier protein] + PA(16:1(9Z)/18:0); EC 2.3.1.51
4. PA(16:1(9Z)/18:0) + Cytidine triphosphate + Hydrogen Ion => Pyrophosphate + CDP-DG(16:1(9Z)/18:0)
5. CDP-DG(16:1(9Z)/18:0) + Glycerol 3-phosphate => Cytidine monophosphate + PGP(16:1(9Z)/18:0) + Hydrogen Ion; EC 2.7.8.5
6. PGP(16:1(9Z)/18:0) + Water => PG(16:1(9Z)/18:0) + Phosphate; catalyst: phosphatidylglycerophosphatase
7. 2 PG(16:1(9Z)/18:0) => Glycerol + CL(16:1(9Z)/18:0/16:1(9Z)/18:0); catalyst: cardiolipin synthase (clsA); EC 2.7.8.-
8. L-Serine + CDP-DG(16:1(9Z)/18:0) => Cytidine monophosphate + PS(16:1(9Z)/18:0) + Hydrogen Ion
9. PS(16:1(9Z)/18:0) + Hydrogen Ion => PE(16:1(9Z)/18:0) + Carbon dioxide; catalyst: Phosphatidylserine decarboxylase proenzyme (psd)
10. PE(16:1(9Z)/18:0) + PG(16:1(9Z)/18:0) => Ethanolamine + CL(16:1(9Z)/18:0/16:1(9Z)/18:0)
11. Stearoyl-CoA + LPA(16:1(9Z)/0:0) => Coenzyme A + PA(16:1(9Z)/18:0)
12. acyl-[acp] + Glycerol 3-phosphate => a holo-[acyl-carrier protein] + LPA(16:1(9Z)/0:0); catalyst: Glycerol-3-phosphate acyltransferase (plsB); EC 2.3.1.15

## Linked pathways
Glycolysis and Pyruvate Dehydrogenase (SMP0000807) via Dihydroxyacetone phosphate

## Proteins
Cardiolipin synthase A (clsA, B7V5T6); acyl-[acp]; Phosphatidylserine decarboxylase proenzyme (psd, A6VD70); Glycerol-3-phosphate acyltransferase (plsB, B7V2U0)

## Metabolites
CDP-DG(16:1(9Z)/18:0); CL(16:1(9Z)/18:0/16:1(9Z)/18:0); Carbon dioxide; Coenzyme A; Cytidine monophosphate; Cytidine triphosphate; Dihydroxyacetone phosphate; Ethanolamine; Glycerol; Glycerol 3-phosphate; Hydrogen Ion; L-Serine; LPA(16:1(9Z)/0:0); NADP; NADPH; PA(16:1(9Z)/18:0); PE(16:1(9Z)/18:0); PG(16:1(9Z)/18:0); PGP(16:1(9Z)/18:0); PS(16:1(9Z)/18:0); Palmitoleyl-CoA; Phosphate; Pyrophosphate; Stearoyl-CoA; Water; a holo-[acyl-carrier protein]